Nucleotide Metabolism in Enterococcus pallens ATCC BAA 351
Subsystem of EMBL GEMs Enterococcus pallens ATCC BAA 351, a genome-scale metabolic model of Enterococcus pallens ATCC BAA 351. It holds 6 reactions and 4 genes.
The model file names no subsystems; reactions are grouped by the subsystem or pathway that their identifiers have in BiGG, VMH, KEGG or MetaCyc, so a group may be only a fragment of its pathway.

1. Adenylate kinase (Inorganic triphosphate) (ADK2), EC 2.7.4.3
   AMP + Inorganic triphosphate <-> ADP + Diphosphate  (cytosol)
   Genes: WP_010756459.1

2. CMP deaminase (CMPDAi), EC 3.5.4.12
   CMP + H+ + H2O -> Ammonium + UMP  (cytosol)
   Genes: WP_010758951.1

3. CTP synthase  NH3 (CTPS1), EC 6.3.4.2
   ATP + Ammonium + UTP -> ADP + CTP + 2 H+ + Phosphate  (cytosol)
   Genes: WP_010755987.1

4. 5-Methylcytosine aminohydrolase (MCSNAH), EC 3.5.4.1
   H+ + H2O + 5-Methylcytosine <-> Ammonium + Thymine  (cytosol)
   Genes: WP_010756157.1

5. Nicotinamide adenine dinucleotide phosphate cyclase (NADPC)
   NADP+ -> NMN + 3',5'-cyclic adenosine monophosphate-2'-phosphate  (cytosol)

6. 3',5'-cyclic adenylate-2'-phosphate 2'-phosphatase (CAMPP)
   H2O + 3',5'-cyclic adenosine monophosphate-2'-phosphate -> CAMP + H+ + Phosphate  (cytosol)

Genes: WP_010756459.1, WP_010758951.1, WP_010755987.1, WP_010756157.1